One subsystem of E. coli iJR904 (bioasp/meneco-pp), a genome-scale metabolic model of an organism or community that the file does not name: 33 reactions.
The model file names no subsystems; reactions are grouped by the subsystem or pathway that their identifiers have in BiGG, VMH, KEGG or MetaCyc, so a group may be only a fragment of its pathway.

- Ethanolamine => Ammonium + Acetaldehyde in the cytosol. Ethanolamine ammonia-lyase (EC 4.3.1.7), no gene assigned.
- Acetyl-CoA + D-Glucosamine 1-phosphate => H+ + N-Acetyl-D-glucosamine 1-phosphate + CoA in the cytosol. Glucosamine-1-phosphate N-acetyltransferase (EC 2.3.1.157, 2.3.1.4), no gene assigned.
- N-Acetyl-D-glucosamine 1-phosphate + H+ + UTP C9H11N2O15P3 => UDP-N-acetyl-D-glucosamine + Diphosphate in the cytosol. UDP-N-acetylglucosamine diphosphorylase (EC 2.7.7.23), no gene assigned.
- UDP-N-acetyl-D-glucosamine + Undecaprenyl phosphate => Undecaprenyl diphospho N-acetyl-glucosamine + UMP C9H11N2O9P in the cytosol. UDP-N-acetylglucosamine:undecaprenylphosphate N-acetylglucosamine -1-phosphate transferase, no gene assigned.
- UDP-N-acetyl-D-mannosaminouronate + Undecaprenyl diphospho N-acetyl-glucosamine => H+ + Undecaprenyl-diphospho-N-acetylglucosamine-N-acetylmannosaminuronate + UDP C9H11N2O12P2 in the cytosol. UDP-N-acetyl-D-mannosaminuronic acid transferase (EC 2.4.1.180), no gene assigned.
- DTDP-4-acetamido-4,6-dideoxy-D-galactose + Undecaprenyl-diphospho-N-acetylglucosamine-N-acetylmannosaminuronate => H+ + DTDP C10H13N2O11P2 + Undecaprenyl-diphospho N-acetylglucosamine-N-acetylmannosaminuronate-N-acetamido-4,6-dideoxy-D-galactose in the cytosol. DTDP-N-4-acetamido-4,6-dideoxy-D-galactose transferase (EC 2.4.1.325), no gene assigned.
- DTTP C10H13N2O14P3 + D-Glucose 1-phosphate + H+ => DTDPglucose + Diphosphate in the cytosol. Glucose-1-phosphate thymidylyltransferase (EC 2.7.7.24), no gene assigned.
- D-Glucose 1-phosphate + H+ + UTP C9H11N2O15P3 => UDPglucose + Diphosphate in the cytosol. UTP-glucose-1-phosphate uridylyltransferase (irreversible) (EC 2.7.7.64, 2.7.7.9), no gene assigned.
- 3 adphep-LD + 2 CDPethanolamine C11H19N4O11P2 + 3 CMP-3-deoxy-D-manno-octulosonate + KDO(2)-lipid (A) + 2 UDPglucose => 3 ADP C10H12N5O10P2 + Lipopolysaccharide (Ecoli) + 10 H+ + 2 CDP C9H12N3O11P2 + 3 CMP C9H12N3O8P + 2 UDP C9H11N2O12P2 in the cytosol. Lipopolysaccharide synthesis (Ecoli), no gene assigned.
- CMP C9H12N3O8P + H+ + 0.02 Phosphatidylethanolamine (ecoli) <=> 0.02 1,2-Diacylglycerol (E.coli) + CDPethanolamine C11H19N4O11P2 in the cytosol. Ethanolamine phosphotransferase (EC 2.7.8.1), no gene assigned.
- 0.02 1,2-Diacylglycerol (E.coli) + ATP C10H12N5O13P3 => ADP C10H12N5O10P2 + 0.02 Phosphatidate (E.coli) + H+ in the cytosol. Diacylglycerol kinase, no gene assigned.
- H2O + 0.02 Phosphatidate (E.coli) => 0.02 1,2-Diacylglycerol (E.coli) + Phosphate in the cytosol. Phosphatidate phosphatase, no gene assigned.
- H2O + 2 NAD+ + UDPglucose => 3 H+ + UDP-D-glucuronate + 2 NADH in the cytosol. UDPglucose 6-dehydrogenase (EC 1.1.1.22), no gene assigned.
- D-Fructose 6-phosphate + gln-L => glu-L + D-Glucosamine 6-phosphate in the cytosol. Glutamine-fructose-6-phosphate transaminase (EC 2.6.1.16), no gene assigned.
- glu-D <=> glu-L in the cytosol. Glutamate racemase (EC 5.1.1.3), no gene assigned.
- DTDP-4-dehydro-6-deoxy-D-glucose + glu-L => 2-Oxoglutarate + DTDP-4-amino-4,6-dideoxy-D-galactose in the cytosol. DTDP-4-amino-4,6-dideoxy-D-glucose transaminase (EC 2.6.1.59), no gene assigned.
- Acetyl-CoA + DTDP-4-amino-4,6-dideoxy-D-galactose => H+ + CoA + DTDP-4-acetamido-4,6-dideoxy-D-galactose in the cytosol. DTDP-4-amino-4,6-dideoxy-D-glucose acetyltransferase (EC 2.3.1.210), no gene assigned.
- H2O + 0.02 Phosphatidylglycerol (Ecoli) => H+ + 0.02 Acyl-glycerophosphoglycerol (E.coli) + 0.07 Hexadecenoate (n-C16:1) + 0.02 Tetradecanoate (n-C14:0) + 0.5 Octadecenoate (n-C18:1) + 0.36 Hexadecanoate (n-C16:0) + 0.05 Tetradecenoate (n-C14:1) in the cytosol. Phospholipase A (phosphatidylglycerol), no gene assigned.
- 0.02 Acyl-glycerophosphoglycerol (E.coli) + H2O => H+ + 0.07 Hexadecenoate (n-C16:1) + Glycerophosphoglycerol + 0.02 Tetradecanoate (n-C14:0) + 0.5 Octadecenoate (n-C18:1) + 0.36 Hexadecanoate (n-C16:0) + 0.05 Tetradecenoate (n-C14:1) in the cytosol. Lysophospholipase L (acyl-glycerophosphoglycerol), no gene assigned.
- ACP + ATP C10H12N5O13P3 + Octadecenoate (n-C18:1) => Cis-octadec-11-enoyl-[acyl-carrier protein] (n-C18:1) + Diphosphate + AMP C10H12N5O7P in the cytosol. Acyl-[acyl-carrier-protein] synthetase  (n-C18:1), no gene assigned.
- ACP + ATP C10H12N5O13P3 + Tetradecanoate (n-C14:0) => Diphosphate + Myristoyl-ACP (n-C14:0ACP) + AMP C10H12N5O7P in the cytosol. Acyl-[acyl-carrier-protein] synthetase (n-C14:0) (EC 6.2.1.20), no gene assigned.
- ACP + ATP C10H12N5O13P3 + Tetradecenoate (n-C14:1) => Cis-tetradec-7-enoyl-[acyl-carrier protein] (n-C14:1) + Diphosphate + AMP C10H12N5O7P in the cytosol. Acyl-[acyl-carrier-protein] synthetase  (n-C14:1) (EC 6.2.1.20), no gene assigned.
- H2O + 0.02 Phosphatidylethanolamine (ecoli) => H+ + 0.07 Hexadecenoate (n-C16:1) + 0.02 Tetradecanoate (n-C14:0) + 0.5 Octadecenoate (n-C18:1) + 0.36 Hexadecanoate (n-C16:0) + 0.02 Acyl-glycerophosphoethanolamine (E.coli) + 0.05 Tetradecenoate (n-C14:1) in the cytosol. Phosphlipase A (phosphatidylethanolamine), no gene assigned.
- 0.02 Acyl-glycerophosphoethanolamine (E.coli) + H2O => Sn-Glycero-3-phosphoethanolamine + H+ + 0.07 Hexadecenoate (n-C16:1) + 0.02 Tetradecanoate (n-C14:0) + 0.5 Octadecenoate (n-C18:1) + 0.36 Hexadecanoate (n-C16:0) + 0.05 Tetradecenoate (n-C14:1) in the cytosol. Lysophospholipase L (acyl-glycerophosphoethanolamine), no gene assigned.
- 0.02 Acyl-glycerophosphoethanolamine (E.coli) + 0.02 Phosphatidylglycerol (Ecoli) => Sn-Glycero-3-phosphoethanolamine + 0.02 Acyl phosphatidylglycerol (E.coli) in the cytosol. Lysophospholipase L (acyl transfer to phosphatidylglycerol), no gene assigned.
- H2O + 0.02 Phosphatidylcholine (E.coli) => 0.02 Acyl-glycerophosphocholine + H+ + 0.07 Hexadecenoate (n-C16:1) + 0.02 Tetradecanoate (n-C14:0) + 0.5 Octadecenoate (n-C18:1) + 0.36 Hexadecanoate (n-C16:0) + 0.05 Tetradecenoate (n-C14:1) in the cytosol. Phospholipase A (phosphatidylcholine), no gene assigned.
- 0.02 Acyl-glycerophosphocholine + 0.02 Phosphatidylglycerol (Ecoli) => Sn-Glycero-3-phosphocholine + 0.02 Acyl phosphatidylglycerol (E.coli) in the cytosol. Lysophospholipase L (acyl transfer to phosphatidylglycerol), no gene assigned.
- DTDP-4-dehydro-6-deoxy-D-glucose => DTDP-4-dehydro-6-deoxy-L-mannose in the cytosol. DTDP-4-dehydrorhamnose 3,5-epimerase (EC 5.1.3.13), no gene assigned.
- ala-L + ATP C10H12N5O13P3 + UDP-N-acetylmuramate => ADP C10H12N5O10P2 + H+ + Phosphate + UDP-N-acetylmuramoyl-L-alanine in the cytosol. UDP-N-acetylmuramoyl-L-alanine synthetase (EC 6.3.2.8), no gene assigned.
- ATP C10H12N5O13P3 + glu-D + UDP-N-acetylmuramoyl-L-alanine => UDP-N-acetylmuramoyl-L-alanyl-D-glutamate + ADP C10H12N5O10P2 + H+ + Phosphate in the cytosol. UDP-N-acetylmuramoyl-L-alanyl-D-glutamate synthetase (EC 6.3.2.9), no gene assigned.
- Meso-2,6-Diaminoheptanedioate + ATP C10H12N5O13P3 + UDP-N-acetylmuramoyl-L-alanyl-D-glutamate => ADP C10H12N5O10P2 + H+ + UDP-N-acetylmuramoyl-L-alanyl-D-gamma-glutamyl-meso-2,6-diaminopimelate + Phosphate in the cytosol. UDP-N-acetylmuramoyl-L-alanyl-D-glutamyl-meso-2,6-diaminopimelate synthetase (EC 6.3.2.13), no gene assigned.
- D-Alanyl-D-alanine + ATP C10H12N5O13P3 + UDP-N-acetylmuramoyl-L-alanyl-D-gamma-glutamyl-meso-2,6-diaminopimelate => ADP C10H12N5O10P2 + H+ + Phosphate + UDP-N-acetylmuramoyl-L-alanyl-D-glutamyl-meso-2,6-diaminopimeloyl-D-alanyl-D-alanine in the cytosol. UDP-N-acetylmuramoyl-L-alanyl-D-glutamyl-meso-2,6-diaminopimeloyl-D-alanyl-D-alanine synthetase (EC 6.3.2.10), no gene assigned.
- UDPgalactose => UDP-D-galacto-1,4-furanose in the cytosol. UDPgalactopyranose mutase (EC 5.4.99.9), no gene assigned.

Subsystem: Cell Envelope Biosynthesis